A KEGG organism pathway
Organism: Aggregatibacter aphrophilus NJ8700 (Prokaryotes > Bacteria > other Gammaproteobacteria > Aggregatibacter)
Genes are placed on KEGG's reference pathway by orthology. The organism may not use every step.

[Reactions]
  UDP-N-acetyl-D-glucosamine + di-trans,poly-cis-Undecaprenyl phosphate => N-Acetyl-alpha-D-glucosaminyl-diphospho-ditrans,octacis-undecaprenol. UDP-N-acetyl-D-glucosamine + di-trans,poly-cis-Undecaprenyl phosphate <=> N-Acetyl-alpha-D-glucosaminyl-diphospho-ditrans,octacis-undecaprenol + UMP (R12859, EC 2.7.8.33). Catalysed by UDP-GlcNAc:undecaprenyl-phosphate/decaprenyl-phosphate GlcNAc-1-phosphate transferase: NT05HA_0585.

This pathway is Teichoic acid biosynthesis - Aggregatibacter aphrophilus NJ8700.
KEGG pathway aap00552
Class: Metabolism > Glycan biosynthesis and metabolism
